Reactions with no subsystem in Macromonas bipunctata (part 1 of 2)
Subsystem of 183670.0 (lanl/friendlyNets), a genome-scale metabolic model of Macromonas bipunctata. It holds 256 reactions and 185 genes.

reaction | equation | compartment | EC | gene rule | PMID
FACOAL160(ISO) | fa6 + ATP + CoA → AMP + fa6coa + PPi | cytosol | 6.2.1.3 | WP_101102597.1 or WP_240592753.1 | -
[Acyl-carrier-protein] acetyltransferase | Myristoyl-ACP + CoA ⇌ Myristoyl-CoA + ACP | cytosol | - | WP_101103424.1 | -
stearyl-ACP:[acyl-carrier-protein] transferase | Octodecanoyl-ACP + CoA + H+ ⇌ strcoa + ACP | cytosol | 2.3.1.3 | WP_101103424.1 | -
acyl-[acyl-carrier-protein] synthetase  (n-C16:1) | hexadecenoate + ATP + ACP → Hexadecenoyl-ACP + PPi + AMP + 2 H+ | cytosol | 6.2.1.20 | WP_101103422.1 | -
laurate-[acyl-carrier-protein] ligase | ddca + ATP + ACP → PPi + AMP + H+ + Dodecanoyl-ACP | cytosol | 6.2.1.20 | WP_101103422.1 | -
glycerol-3-phosphate acyltransferase (C12:0) | Glycerol-3-phosphate + Dodecanoyl-ACP → 1-dodecanoyl-sn-glycerol 3-phosphate + ACP | cytosol | 2.3.1.15 | WP_101103422.1 | -
acyl-[acyl-carrier-protein] synthetase  (n-C14:1) | tetradecenoate + ATP + ACP → PPi + AMP + 2 H+ + Tetradecenoyl-ACP | cytosol | 6.2.1.20 | WP_101103422.1 | -
glycerol-3-phosphate acyltransferase (C14:1) | Tetradecenoyl-ACP + 2 H+ + Glycerol-3-phosphate → 1-tetradec-7-enoyl-sn-glycerol 3-phosphate + ACP | cytosol | 2.3.1.15 | WP_101103422.1 | -
biomass | 0.00280616 Siroheme + 0.00280616 Mn2+ + 0.0250106 core oligosaccharide lipid A + 0.00280616 Ca2+ + 0.0311453 Stearoylcardiolipin (B. subtilis) + 0.00280616 Cl- + 0.00280616 Calomide + 0.00280616 Tetrahydrofolate + 0.00280616 Ubiquinone-8 + 0.00280616 Heme + 0.00280616 Fe2+ + 0.0250106 Peptidoglycan polymer (n subunits) + 0.00280616 Menaquinone 8 + 0.00280616 Riboflavin + 0.00280616 NAD + 40.1102 ATP + 0.219088 L-Glutamate + 0.0908319 UTP + 0.00280616 FMN + 0.00280616 Spermidine + 0.00280616 CoA + 0.0311453 phosphatidylethanolamine dioctadecanoyl + 0.0311453 Phosphatidylglycerol dioctadecanoyl + 0.00280616 Sulfate + 0.427934 L-Alanine + DNA replication + 0.00280616 Zn2+ + 0.211073 L-Threonine + 0.00280616 10-Formyltetrahydrofolate + 0.00280616 Pyridoxal phosphate + 0.00280616 BIOT + 0.00280616 ACP + 0.246697 L-Arginine + 0.00280616 S-Adenosyl-L-methionine + 0.0157642 TTP + Protein biosynthesis + 0.135407 GTP + 0.375389 L-Leucine + 0.00280616 GSH + 0.00280616 Co2+ + 0.00280616 Cu2+ + 0.200831 L-Aspartate + 0.184355 L-Proline + 0.0841036 CTP + 0.00280616 2-Demethylmenaquinone 8 + 0.241799 L-Isoleucine + 0.219088 L-Glutamine + 0.00280616 NADP + 0.00280616 5-Methyltetrahydrofolate + 0.50987 Glycine + 0.154519 L-Phenylalanine + RNA transcription + 0.00280616 Putrescine + 0.0162769 dCTP + 0.200831 L-Asparagine + 0.127801 L-Methionine + 0.00280616 UDP-N-acetylglucosamine + 0.0157642 dATP + 0.352233 L-Valine + 0.0250106 Bactoprenyl diphosphate + 0.120677 L-Tyrosine + 0.0472019 L-Tryptophan + 0.0162769 dGTP + 0.00280616 fe3 + 0.0761465 L-Cysteine + 0.00280616 TPP + 0.0792636 L-Histidine + 35.5403 H2O + 0.00280616 FAD + 0.179456 L-Serine + 0.00280616 K+ + 0.285438 L-Lysine + 0.00280616 Mg → Biomass + 0.00280616 apo-ACP + 40 ADP + 40 H+ + 0.4846 PPi + 39.9972 Phosphate + 0.00280616 Dimethylbenzimidazole + 0.0250106 Peptidoglycan polymer (n-1 subunits) + 0.00280616 Cobinamide | cytosol | - | - | -
Peptidoglycan subunit synthesis | Peptidoglycan polymer (n-1 subunits) + Undecaprenyl-diphospho-N-acetylmuramoyl--N-acetylglucosamine-L-ala-D-glu-meso-2-6-diaminopimeloyl-D-ala-D-ala ⇌ Bactoprenyl diphosphate + Peptidoglycan polymer (n subunits) | cytosol | - | WP_240592748.1 or WP_240592787.1 | -
DNA replication | → DNA replication | cytosol | - | WP_101102471.1 or WP_101103659.1 or WP_101103078.1 or WP_101102426.1 or (WP_101101124.1 and WP_101103502.1 and WP_101102078.1 and WP_101101925.1 and WP_205758149.1 and WP_101102503.1 and WP_101101848.1 and WP_101103056.1 and WP_240592801.1 and WP_101101126.1 and WP_101102642.1 and WP_101102139.1 and WP_101101097.1) | -
aminopeptidase | gly-asp-L + H2O ⇌ L-Aspartate + Glycine | cytosol | 3.4.13.18 | WP_101101319.1 or WP_101103826.1 or WP_101102470.1 | -
Gly-Phe aminopeptidase | Gly-Phe + H2O ⇌ L-Phenylalanine + Glycine | cytosol | 3.4.11.2 | WP_101101319.1 or WP_101103826.1 or WP_101102470.1 | -
aminopeptidase | L-alanylglycine + H2O ⇌ L-Alanine + Glycine | cytosol | 3.4.13.18 | WP_101101319.1 or WP_101103826.1 or WP_101102470.1 | -
Gly-Try aminopeptidase | Gly-Tyr + H2O ⇌ L-Tyrosine + Glycine | cytosol | 3.4.11.2 | WP_101101319.1 or WP_101103826.1 or WP_101102470.1 | -
aminopeptidase | Gly-Gln + H2O ⇌ Glycine + L-Glutamine | cytosol | 3.4.13.18 | WP_101101319.1 or WP_101103826.1 or WP_101102470.1 | -
Gly-Cys aminopeptidase | Gly-Cys + H2O ⇌ Glycine + L-Cysteine | cytosol | 3.4.11.2 | WP_101101319.1 or WP_101103826.1 or WP_101102470.1 | -
methionyl aminopeptidase | gly-glu-L + H2O ⇌ L-Glutamate + Glycine | cytosol | - | WP_101101319.1 or WP_101103826.1 or WP_101102470.1 | -
10-Formyltetrahydrofolate:L-glutamate ligase (ADP-forming) | 10-Formyltetrahydrofolate + ATP + L-Glutamate → 10-Formyl-THF-L-glutamate + ADP + Phosphate + H+ | cytosol | 6.3.2.12, 6.3.2.17 | WP_240592815.1 and WP_240592815.1 | -
methionyl aminopeptidase | ala-L-glu-L + H2O ⇌ L-Glutamate + L-Alanine | cytosol | - | WP_101101319.1 or WP_101103826.1 or WP_101102470.1 | -
methionyl aminopeptidase | ala-L-Thr-L + H2O ⇌ L-Threonine + L-Alanine | cytosol | - | WP_101101319.1 or WP_101103826.1 or WP_101102470.1 | -
aminopeptidase | Ala-Gln + H2O ⇌ L-Alanine + L-Glutamine | cytosol | 3.4.13.18 | WP_101101319.1 or WP_101103826.1 or WP_101102470.1 | -
aminopeptidase | ala-L-asp-L + H2O ⇌ L-Alanine + L-Aspartate | cytosol | 3.4.13.18 | WP_101101319.1 or WP_101103826.1 or WP_101102470.1 | -
aminopeptidase | Ala-His + H2O ⇌ L-Alanine + L-Histidine | cytosol | 3.4.13.18 | WP_101101319.1 or WP_101103826.1 or WP_101102470.1 | -
methionyl aminopeptidase | met-L-ala-L + H2O + H+ ⇌ L-Alanine + L-Methionine | cytosol | - | WP_101101319.1 or WP_101103826.1 or WP_101102470.1 | -
UDP-N-acetylmuramate-alanine ligase | ATP + L-Alanine + UDP-MurNAc → H2O + ADP + Phosphate + UDP-N-acetylmuramoyl-L-alanine | cytosol | - | - | -
aminopeptidase | Gly-Met + H2O ⇌ Glycine + L-Methionine | cytosol | 3.4.13.18 | WP_101101319.1 or WP_101103826.1 or WP_101102470.1 | -
Gly-Leu aminopeptidase | Gly-Leu + H2O ⇌ Glycine + L-Leucine | cytosol | 3.4.11.2 | WP_101101319.1 or WP_101103826.1 or WP_101102470.1 | -
methionyl aminopeptidase | gly-asn-L + H2O ⇌ Glycine + L-Asparagine | cytosol | - | WP_101101319.1 or WP_101103826.1 or WP_101102470.1 | -
Sulfate adenyltransferase | GTP + Sulfate + H2O + ATP → GDP + APS + Phosphate + PPi + H+ | cytosol | - | (WP_101101880.1 or WP_101103285.1) and WP_101101881.1 | -
AMP,sulfite:thioredoxin-disulfide oxidoreductase(adenosine-5'-phosphosulfate-forming) | APS + trdrd → AMP + H+ + Sulfite + trdox | cytosol | 1.8.4.10 | WP_101101882.1 | -
phosphoadenylyl-sulfate reductase (glutaredoxin) | 3-phosphoadenylylsulfate + glutaredoxin (reduced) ⇌ Adenosine 3-5-bisphosphate + H+ + Sulfite + glutaredoxin (oxidized) | cytosol | 1.8.4.8 | WP_101102725.1 | -
Adenosine 3',5'-bisphosphate 3'-phosphohydrolase | Adenosine 3-5-bisphosphate + H2O → Phosphate + AMP | cytosol | 3.1.3.7 | WP_101103283.1 | -
ribonucleoside-diphosphate reductase (UDP) (glutaredoxin) | glutaredoxin (reduced) + UDP ⇌ glutaredoxin (oxidized) + H2O + dUDP | cytosol | - | WP_101102725.1 | -
ribonucleoside-diphosphate reductase (GDP) (glutaredoxin) | GDP + glutaredoxin (reduced) ⇌ H2O + dGDP + glutaredoxin (oxidized) | cytosol | - | WP_101102725.1 | -
peptide-methionine:thioredoxin-disulfide S-oxidoreductase | Peptide-L-methionine + H2O + trdox ⇌ Peptide-L-methionine (R)-S-oxide + trdrd | cytosol | 1.8.4.12 | WP_101103106.1 | -
O3-acetyl-L-serine:thiosulfate 2-amino-2-carboxyethyltransferase (reducing, L-cysteine-forming) | H2S2O3 + trdrd + O-Acetyl-L-serine → Acetate + Sulfite + trdox + H+ + L-Cysteine | cytosol | 2.5.1.47, 2.5.1.49 | WP_101101492.1 | -
hydrogen peroxide reductase (thioredoxin) | H2O2 + trdrd → 2 H2O + trdox | cytosol | 1.11.1.- | WP_101102462.1 | -
L-allo-threonine dehydrogenase | L-Allothreonine + NADP ⇌ L-2-Amino-acetoacetate + NADPH + H+ | cytosol | - | WP_101102923.1 | -
succinate dehyrdogenase | FADH2 + Ubiquinone-8 → FAD + H+ + Ubiquinol-8 | cytosol | - | WP_101103390.1 or WP_101103391.1 | -
P1,P5-bis(5'-adenosyl)pentaphosphate nucleotidohydrolase (ATP-forming) | Bis(5'-adenosyl) pentaphosphate + H2O ⇌ ATP + ADP | cytosol | 3.6.1.61 | WP_101102203.1 | -
diacylglycerol kinase (n-C14:1) | 1,2-Diacyl-sn-glycerol ditetradec-7-enoyl + ATP → 1,2-ditetradec-7-enoyl-sn-glycerol 3-phosphate + ADP | cytosol | 2.7.1.107 | WP_101101628.1 or WP_101102090.1 | -
CDP-diacylglycerol synthetase (n-C14:1) | CTP + 1,2-ditetradec-7-enoyl-sn-glycerol 3-phosphate → CDP-1,2-ditetradec-7-enoylglycerol + PPi + H+ | cytosol | 2.7.7.41 | WP_101101749.1 | -
Phosphatidylglycerol synthase (n-C14:1) | Glycerol-3-phosphate + CDP-1,2-ditetradec-7-enoylglycerol ⇌ CMP + Phosphatidylglycerophosphate ditetradec-7-enoyl | cytosol | 2.7.8.5 | WP_101103079.1 | -
phosphatidylglycerol phosphate phosphatase (n-C14:1) | Phosphatidylglycerophosphate ditetradec-7-enoyl + H2O → Phosphatidylglycerol ditetradec-7-enoyl + Phosphate + H+ | cytosol | 3.1.3.27 | WP_101102371.1 | -
Phosphatidylserine syntase (n-C14:1) | L-Serine + CDP-1,2-ditetradec-7-enoylglycerol → CMP + 2 H+ + phosphatidylserine ditetradec-7-enoyl | cytosol | 2.7.8.8 | WP_101101639.1 | -
Phosphatidylserine decarboxylase (n-C14:1) | phosphatidylserine ditetradec-7-enoyl + 2 H+ → phosphatidylethanolamine ditetradec-7-enoyl + CO2 | cytosol | 4.1.1.65 | WP_101102408.1 | -
anteisoheptadecanoyl-Diacylglycerol kinase | 1,2-Dianteisoheptadecanoyl-sn-glycerol + ATP ⇌ 1,2-dianteisoheptadecanoyl-sn-glycerol 3-phosphate + ADP | cytosol | 2.7.1.107 | WP_101101628.1 or WP_101102090.1 | -
anteisoheptadecanoyl-phosphatidate cytidylyltransferase | CTP + 1,2-dianteisoheptadecanoyl-sn-glycerol 3-phosphate → PPi + H+ + CDP-1,2-dianteisoheptadecanoylglycerol | cytosol | 2.7.7.41 | WP_101101749.1 | -
anteisoheptadecanoyl-CDPdiacylglycerol-serine O-phosphatidyltransferase | CDP-1,2-dianteisoheptadecanoylglycerol + L-Serine → Dianteisoheptadecanoylphosphatidylserine + CMP + 2 H+ | cytosol | 2.7.8.8 | WP_101101639.1 | -
anteisoheptadecanoyl-phosphatidylserine decarboxylase | 2 H+ + Dianteisoheptadecanoylphosphatidylserine → Dianteisoheptadecanoylphosphatidylethanolamine + CO2 | cytosol | 4.1.1.65 | WP_101102408.1 | -
anteisoheptadecanoyl-CDPdiacylglycerol:sn-glycerol-3-phosphate 3-phosphatidyltransferase | Glycerol-3-phosphate + CDP-1,2-dianteisoheptadecanoylglycerol ⇌ CMP + Dianteisoheptadecanoylphosphatidylglycerophosphate | cytosol | 2.7.8.5 | WP_101103079.1 | -
anteisoheptadecanoyl-Phosphatidylglycerophosphate phosphohydrolase | Dianteisoheptadecanoylphosphatidylglycerophosphate + H2O → Dianteisoheptadecanoylphosphatidylglycerol + Phosphate + H+ | cytosol | 3.1.3.27 | WP_101102371.1 | -
6-methyl-trans-oct-2-enoyl-ACP:NAD+ oxidoreductase (A-specific) | 6-methyl-trans-oct-2-enoyl-ACP + NADH + H+ → 6-methyl-octanoyl-ACP + NAD | cytosol | 1.3.1.0 | WP_101102386.1 or WP_101102795.1 | -
5-methyl-3-hydroxy-hexanoyl-ACP hydro-lyase | 5-methyl-3-hydroxy-hexanoyl-ACP ⇌ 5-methyl-trans-hex-2-enoyl-ACP + H2O | cytosol | 4.2.1.0 | WP_101101760.1 | -
5-methyl-trans-hex-2-enoyl-ACP:NAD+ oxidoreductase (A-specific) | NADH + H+ + 5-methyl-trans-hex-2-enoyl-ACP → 5-methyl-hexanoyl-ACP + NAD | cytosol | 1.3.1.0 | WP_101102386.1 or WP_101102795.1 | -
7-methyl-3-hydroxy-octanoyl-ACP hydro-lyase | 7-methyl-3-hydroxy-octanoyl-ACP ⇌ H2O + 7-methyl-trans-oct-2-enoyl-ACP | cytosol | 4.2.1.0 | WP_101101760.1 | -
7-methyl-trans-oct-2-enoyl-ACP:NAD+ oxidoreductase (A-specific) | NADH + 7-methyl-trans-oct-2-enoyl-ACP + H+ → NAD + 7-methyl-octanoyl-ACP | cytosol | 1.3.1.0 | WP_101102386.1 or WP_101102795.1 | -
12-methyl-trans-tetra-dec-2-enoyl-ACP:NAD+ oxidoreductase (A-specific) | 12-methyl-trans-tetra-dec-2-enoyl-ACP + NADH + H+ → 12-methyl-tetra-decanoyl-ACP + NAD | cytosol | 1.3.1.0 | WP_101102386.1 or WP_101102795.1 | -
ATP:L-selenomethione S-adenosyltransferase | Selenomethionine + H2O + ATP → Se-Adenosylselenomethionine + Phosphate + PPi + H+ | cytosol | 2.5.1.6 | WP_101102521.1 | -
NAD kinase (dTTP) | TTP + NAD → dTDP + NADP + H+ | cytosol | 2.7.1.23 | WP_101102218.1 | -
palmitoyl-lipoteichoic acid synthesis (n=24), linked, N-acetylglucosamine substituted | Palmitoyllipoteichoic acid (n=24), linked, unsubstituted + 24 UDP-N-acetylglucosamine ⇌ Palmitoyllipoteichoic acid (n=24), linked, N-acetyl-D-glucosamine + 24 UDP | cytosol | 2.7.8.- | WP_205758243.1 or WP_240592865.1 | -
methionyl aminopeptidase | gly-pro-L + H2O → L-Proline + Glycine | cytosol | - | WP_101101319.1 or WP_101103826.1 or WP_101102470.1 | -
FACOAL150(anteiso) | fa4 + ATP + CoA → fa4coa + PPi + AMP | cytosol | 6.2.1.3 | WP_101102597.1 or WP_240592753.1 | -
N-Acetyl-D-glucosamine(anhydrous)N-Acetylmuramyl-tetrapeptide beta -1,4-N-acetylglucosaminidase | N-Acetyl-D-glucosamine(anhydrous)N-Acetylmuramyl-tetrapeptide + H2O ⇌ N-Acetyl-D-glucosamine + 1,6-anhydrous-N-Acetylmuramyl-tetrapeptide | cytosol | - | WP_101103404.1 | -
anhydrous-N-Acetylmuramyl-tetrapeptide amidase | H2O + 1,6-anhydrous-N-Acetylmuramyl-tetrapeptide ⇌ L-alanine-D-glutamate-meso-2,6-diaminoheptanedioate-D-alanine + 1,6-anhydrous-N-Acetylmuramate | cytosol | - | WP_101102292.1 or WP_101101597.1 | -
UDP-N-acetylmuramate:L-alanyl-gamma-D-glutamyl-meso-diaminopimelate-D-alanine ligase | UDP-MurNAc + L-alanine-D-glutamate-meso-2,6-diaminoheptanedioate-D-alanine + ATP → UDP-N-acetylmuramoyl-L-alanyl-D-gamma-glutamyl-meso-2,6-diaminopimelate-D-alanine + ADP + Phosphate + H+ | cytosol | - | WP_101103553.1 | -
UDP-N-acetylmuramoyl-L-alanyl-D-gamma-glutamyl-meso-2,6-diaminopimelate-D-alanine L,D-carboxypeptidase | H2O + UDP-N-acetylmuramoyl-L-alanyl-D-gamma-glutamyl-meso-2,6-diaminopimelate-D-alanine ⇌ UDP-N-acetylmuramoyl-L-alanyl-D-gamma-glutamyl-meso-2-6-diaminopimelate + D-Alanine | cytosol | - | WP_101102132.1 | -
murein D,D-carboxypeptidase (murein5p4p) (periplasm) | two linked disacharide pentapeptide and tetrapeptide murein units (uncrosslinked, middle of chain) + H2O ⇌ D-Alanine + two linked disacharide tetrapeptide murein units (uncrosslinked, middle of chain) | cytosol | 3.4.16.4 | WP_101102999.1 | -
murein D,D-carboxypeptidase (murein5px4p) (periplasm) | H2O + two disacharide linked murein units, pentapeptide crosslinked tetrapeptide (A2pm->D-ala) (middle of chain) ⇌ D-Alanine + two disacharide linked murein units, tetrapeptide corsslinked tetrapeptide (A2pm->D-ala) (middle of chain) | cytosol | 3.4.16.4 | WP_101102999.1 | -
murein D,D-endopeptidase (murein4px4p) (periplasm) | two disacharide linked murein units, tetrapeptide corsslinked tetrapeptide (A2pm->D-ala) (middle of chain) + H2O ⇌ two linked disacharide tetrapeptide murein units (uncrosslinked, middle of chain) | cytosol | - | WP_101101643.1 or WP_101102999.1 | -
N-Acetyl-D-glucosamine(anhydrous)N-Acetylmuramyl-tetrapeptide amidase | H2O + N-Acetyl-D-glucosamine(anhydrous)N-Acetylmuramyl-tetrapeptide ⇌ L-alanine-D-glutamate-meso-2,6-diaminoheptanedioate-D-alanine + N-Acetyl-D-glucosamine(anhydrous)N-Acetylmuramic acid | cytosol | - | WP_101102292.1 or WP_101101597.1 | -
N-Acetyl-D-glucosamine(anhydrous)N-Acetylmuramyl-tripeptide amidase | N-Acetyl-D-glucosamine(anhydrous)N-Acetylmuramyl-tripeptide + H2O ⇌ L-alanine-D-glutamate-meso-2,6-diaminoheptanedioate + N-Acetyl-D-glucosamine(anhydrous)N-Acetylmuramic acid | cytosol | - | WP_101102292.1 or WP_101101597.1 | -
anhydrous-N-Acetylmuramyl-tripeptide amidase | 1,6-anhydrous-N-Acetylmuramyl-tripeptide + H2O ⇌ L-alanine-D-glutamate-meso-2,6-diaminoheptanedioate + 1,6-anhydrous-N-Acetylmuramate | cytosol | - | WP_101102292.1 or WP_101101597.1 | -
1,6-anhydrous-N-Acetylmuramate kinase | 1,6-anhydrous-N-Acetylmuramate + H2O + ATP → MurNAc 6-phosphate + ADP | cytosol | - | WP_101101456.1 | -
lactate oxidation | L-Lactate + Ubiquinone-8 → Pyruvate + Ubiquinol-8 | cytosol | 1.1.2.3 | WP_101103133.1 | -
UTP:pyruvate 2-O-phosphotransferase | UTP + Pyruvate → UDP + Phosphoenolpyruvate + H+ | cytosol | 2.7.1.40 | WP_101102365.1 | -
CTP:pyruvate 2-O-phosphotransferase | Pyruvate + CTP → Phosphoenolpyruvate + H+ + CDP | cytosol | 2.7.1.40 | WP_101102365.1 | -
2-Acetolactate pyruvate-lyase (carboxylating) | Pyruvate + 2-Hydroxyethyl-ThPP → TPP + ALCTT | cytosol | 2.2.1.6 | - | -
(S)-2-Aceto-2-hydroxybutanoate pyruvate-lyase (carboxylating) | 2-Oxobutyrate + 2-Hydroxyethyl-ThPP ⇌ TPP + 2-Aceto-2-hydroxybutanoate | cytosol | 2.2.1.6 | WP_101101635.1 and WP_101101633.1 | -
pyruvate carboxylase | H2O + ATP + CO2 + Pyruvate → ADP + Phosphate + Oxaloacetate + 2 H+ | cytosol | - | - | -
isopentadecanoyl-Diacylglycerol kinase | 1,2-Diisopentadecanoyl-sn-glycerol + ATP ⇌ 1,2-diisopentadecanoyl-sn-glycerol 3-phosphate + ADP | cytosol | 2.7.1.107 | WP_101101628.1 or WP_101102090.1 | -
isopentadecanoyl-phosphatidate cytidylyltransferase | CTP + 1,2-diisopentadecanoyl-sn-glycerol 3-phosphate → PPi + H+ + CDP-1,2-diisopentadecanoylglycerol | cytosol | 2.7.7.41 | WP_101101749.1 | -
isopentadecanoyl-CDPdiacylglycerol:sn-glycerol-3-phosphate 3-phosphatidyltransferase | Glycerol-3-phosphate + CDP-1,2-diisopentadecanoylglycerol ⇌ Diisopentadecanoylphosphatidylglycerophosphate + CMP | cytosol | 2.7.8.5 | WP_101103079.1 | -
isopentadecanoyl-Phosphatidylglycerophosphate phosphohydrolase | H2O + Diisopentadecanoylphosphatidylglycerophosphate → Diisopentadecanoylphosphatidylglycerol + Phosphate + H+ | cytosol | 3.1.3.27 | WP_101102371.1 | -
isopentadecanoyl-CDPdiacylglycerol-serine O-phosphatidyltransferase | L-Serine + CDP-1,2-diisopentadecanoylglycerol → CMP + 2 H+ + Diisopentadecanoylphosphatidylserine | cytosol | 2.7.8.8 | WP_101101639.1 | -
isopentadecanoyl-phosphatidylserine decarboxylase | Diisopentadecanoylphosphatidylserine + 2 H+ → Diisopentadecanoylphosphatidylethanolamine + CO2 | cytosol | 4.1.1.65 | WP_101102408.1 | -
anteisopentadecanoyl-lipoteichoic acid synthesis (n=24), linked, N-acetylglucosamine substituted | Anteisopentadecanoyllipoteichoic acid (n=24), linked, unsubstituted + 24 UDP-N-acetylglucosamine ⇌ Anteisopentadecanoyllipoteichoic acid (n=24), linked, N-acetyl-D-glucosamine + 24 UDP | cytosol | 2.7.8.- | WP_205758243.1 or WP_240592865.1 | -
8-methyl-trans-dec-2-enoyl-ACP:NAD+ oxidoreductase (A-specific) | 8-methyl-trans-dec-2-enoyl-ACP + NADH + H+ → 8-methyl-decanoyl-ACP + NAD | cytosol | 1.3.1.0 | WP_101102386.1 or WP_101102795.1 | -
diacylglycerol kinase (n-C18:1) | 1,2-Diacyl-sn-glycerol dioctadec-11-enoyl + ATP ⇌ 1,2-dioctadec-11-enoyl-sn-glycerol 3-phosphate + ADP | cytosol | 2.7.1.107 | WP_101101628.1 or WP_101102090.1 | -
CDP-diacylglycerol synthetase (n-C18:1) | CTP + 1,2-dioctadec-11-enoyl-sn-glycerol 3-phosphate → PPi + H+ + CDP-1,2-dioctadec-11-enoylglycerol | cytosol | 2.7.7.41 | WP_101101749.1 | -
Phosphatidylglycerol synthase (n-C18:1) | CDP-1,2-dioctadec-11-enoylglycerol + Glycerol-3-phosphate ⇌ Phosphatidylglycerophosphate dioctadec-11-enoyl + CMP | cytosol | 2.7.8.5 | WP_101103079.1 | -
phosphatidylglycerol phosphate phosphatase (n-C18:1) | H2O + Phosphatidylglycerophosphate dioctadec-11-enoyl → Phosphatidylglycerol dioctadec-11-enoyl + Phosphate + H+ | cytosol | 3.1.3.27 | WP_101102371.1 | -
Phosphatidylserine syntase (n-C18:1) | L-Serine + CDP-1,2-dioctadec-11-enoylglycerol → phosphatidylserine dioctadec-11-enoyl + CMP + 2 H+ | cytosol | 2.7.8.8 | WP_101101639.1 | -
Phosphatidylserine decarboxylase (n-C18:1) | 2 H+ + phosphatidylserine dioctadec-11-enoyl → phosphatidylethanolamine dioctadec-11-enoyl + CO2 | cytosol | 4.1.1.65 | WP_101102408.1 | -
diacylglycerol kinase (n-C16:0) | 1,2-Diacyl-sn-glycerol dihexadecanoyl + ATP → 1,2-dihexadecanoyl-sn-glycerol 3-phosphate + ADP | cytosol | 2.7.1.107 | WP_101101628.1 or WP_101102090.1 | -
CDP-diacylglycerol synthetase (n-C16:0) | CTP + 1,2-dihexadecanoyl-sn-glycerol 3-phosphate → PPi + H+ + CDP-1,2-dihexadecanoylglycerol | cytosol | 2.7.7.41 | WP_101101749.1 | -
Phosphatidylglycerol synthase (n-C16:0) | CDP-1,2-dihexadecanoylglycerol + Glycerol-3-phosphate ⇌ Phosphatidylglycerophosphate dihexadecanoyl + CMP | cytosol | 2.7.8.5 | WP_101103079.1 | -
phosphatidylglycerol phosphate phosphatase (n-C16:0) | H2O + Phosphatidylglycerophosphate dihexadecanoyl → Phosphate + H+ + Phosphatidylglycerol dihexadecanoyl | cytosol | 3.1.3.27 | WP_101102371.1 | -
apolipoprotein N-acyltransferase (phosphatidylglycerol, periplasm) | Phosphatidylglycerol dihexadecanoyl + applipoprotein ⇌ 2-Acyl-sn-glycero-3-phosphoglycerol hexadecanoyl + H+ + Lipoprotein | cytosol | - | WP_101102551.1 | -
apolipoprotein N-acyltransferase (phosphatidylethanolamine, periplasm) | applipoprotein + phosphatidylethanolamine dihexadecanoyl ⇌ Lipoprotein + 2-Acyl-sn-glycero-3-phosphoethanolamine (n-C16:0) + H+ | cytosol | - | WP_101102551.1 | -
Phosphatidylserine syntase (n-C16:0) | L-Serine + CDP-1,2-dihexadecanoylglycerol → CMP + 2 H+ + phosphatidylserine dihexadecanoyl | cytosol | 2.7.8.8 | WP_101101639.1 | -
Phosphatidylserine decarboxylase (n-C16:0) | phosphatidylserine dihexadecanoyl + 2 H+ → CO2 + phosphatidylethanolamine dihexadecanoyl | cytosol | 4.1.1.65 | WP_101102408.1 | -
14-methyl-trans-pentadec-2-enoyl-ACP:NAD+ oxidoreductase (A-specific) | 14-methyl-trans-pentadec-2-enoyl-ACP + NADH + H+ → 14-methyl-pentadecanoyl-ACP + NAD | cytosol | 1.3.1.0 | WP_101102386.1 or WP_101102795.1 | -
13-methyl-trans-tetra-dec-2-enoyl-ACP:NAD+ oxidoreductase (A-specific) | 13-methyl-trans-tetra-dec-2-enoyl-ACP + NADH + H+ → 13-methyl-tetra-decanoyl-ACP + NAD | cytosol | 1.3.1.0 | WP_101102386.1 or WP_101102795.1 | -
Undecaprenyl-diphospho-N-acetylmuramoyl-(N-acetylglucosamine)- | Undecaprenyl-diphospho-N-acetylmuramoyl-(N-acetylglucosamine)-L-alanyl-D-glutamyl-L-lysyl-D-alanyl-D-alanine + ATP + NH3 → Undecaprenyl-diphospho-N-acetylmuramoyl-(N-acetylglucosamine)-L-alanyl-D-glutaminyl-L-lysyl-D-alanyl-D-alanine + ADP + Phosphate + H+ | cytosol | 6.3.1.2 | WP_101102056.1 | -
10-methyl-trans-undec-2-enoyl-ACP:NAD+ oxidoreductase (A-specific) | 10-methyl-trans-undec-2-enoyl-ACP + NADH + H+ → 10-methyl-undecanoyl-ACP + NAD | cytosol | 1.3.1.0 | WP_101102386.1 or WP_101102795.1 | -
6-methyl-trans-hept-2-enoyl-ACP:NAD+ oxidoreductase (A-specific) | 6-methyl-trans-hept-2-enoyl-ACP + NADH + H+ → 6-methyl-heptanoyl-ACP + NAD | cytosol | 1.3.1.0 | WP_101102386.1 or WP_101102795.1 | -
11-methyl-3-hydroxy-dodecanoyl-ACP hydro-lyase | 11-methyl-3-hydroxy-dodecanoyl-ACP ⇌ 11-methyl-trans-dodec-2-enoyl-ACP + H2O | cytosol | 4.2.1.0 | WP_101101760.1 | -
11-methyl-trans-dodec-2-enoyl-ACP:NAD+ oxidoreductase (A-specific) | NADH + H+ + 11-methyl-trans-dodec-2-enoyl-ACP → 11-methyl-dodecanoyl-ACP + NAD | cytosol | 1.3.1.0 | WP_101102386.1 or WP_101102795.1 | -
guanylate kinase (GMP:dATP) | dATP + H+ + GMP ⇌ dADP + GDP | cytosol | - | WP_101102614.1 | -
RNA transcription | → RNA transcription | cytosol | - | (WP_101102826.1 or WP_101102827.1) and WP_101102672.1 and WP_101103415.1 and WP_240592850.1 and WP_101102018.1 and (WP_101102826.1 or WP_101102827.1) and WP_101103820.1 and WP_101101886.1 | -
3-hydroxyacyl-[acyl-carrier-protein] dehydratase (n-C12:1) | (R)-3-hydroxy-cis-dodec-5-enoyl-[acyl-carrier protein] ⇌ trans-3-cis-5-dodecenoyl-[acyl-carrier protein] + H2O | cytosol | 4.2.1.61 | WP_101101760.1 | -
14-methyl-3-hydroxy-hexa-decanoyl-ACP hydro-lyase | 14-methyl-3-hydroxy-hexa-decanoyl-ACP ⇌ 14-methyl-trans-hexa-dec-2-enoyl-ACP + H2O | cytosol | 4.2.1.0 | WP_101101760.1 | -
14-methyl-trans-hexa-dec-2-enoyl-ACP:NAD+ oxidoreductase (A-specific) | NADH + H+ + 14-methyl-trans-hexa-dec-2-enoyl-ACP → 14-methyl-hexa-decanoyl-ACP + NAD | cytosol | 1.3.1.0 | WP_101102386.1 or WP_101102795.1 | -
aminopeptidase | Ala-Leu + H2O → L-Leucine + L-Alanine | cytosol | 3.4.13.18 | WP_101101319.1 or WP_101103826.1 or WP_101102470.1 | -
15-methyl-3-hydroxy-hexa-decanoyl-ACP hydro-lyase | 15-methyl-3-hydroxy-hexa-decanoyl-ACP ⇌ H2O + 15-methyl-trans-hexa-dec-2-enoyl-ACP | cytosol | 4.2.1.0 | WP_101101760.1 | -
15-methyl-trans-hexa-dec-2-enoyl-ACP:NAD+ oxidoreductase (A-specific) | 15-methyl-trans-hexa-dec-2-enoyl-ACP + NADH + H+ → 15-methyl-hexa-decanoyl-ACP + NAD | cytosol | 1.3.1.0 | WP_101102386.1 or WP_101102795.1 | -
FACOAL170(anteiso) | fa12 + ATP + CoA → fa12coa + PPi + AMP | cytosol | 6.2.1.3 | WP_101102597.1 or WP_240592753.1 | -
Protein biosynthesis | → Protein biosynthesis | cytosol | - | (WP_101101919.1 and WP_101102320.1 and WP_101103303.1 and WP_101102556.1 and WP_101102419.1 and WP_101102626.1 and WP_101102824.1 and WP_101102990.1 and WP_101100970.1 and WP_101102012.1 and WP_101102010.1 and WP_101101740.1 and WP_101101831.1 and WP_101102007.1 and WP_101101820.1 and WP_101101815.1 and WP_101102015.1 and WP_101101460.1 and WP_101100925.1 and WP_101049525.1 and WP_101103427.1 and WP_101101819.1 and WP_101102989.1 and WP_101102994.1 and WP_169929051.1 and WP_101101462.1 and WP_101102993.1 and WP_101101110.1 and WP_101101454.1 and WP_101103273.1 and WP_101049622.1 and WP_101103457.1 and WP_101102664.1 and WP_101102418.1 and WP_101102324.1 and WP_101102991.1 and WP_101103455.1 and WP_101102031.1 and WP_101102700.1 and WP_101102013.1 and WP_101103048.1 and WP_101102992.1 and WP_101101850.1 and WP_101102312.1 and WP_101102069.1 and WP_101102407.1 and WP_205758178.1 and WP_101102986.1 and WP_101103045.1 and WP_101102823.1 and WP_101102009.1 and WP_101102554.1 and WP_101102008.1 and WP_101102421.1 and WP_072242940.1 and WP_101102997.1 and WP_101101822.1 and WP_101102223.1 and WP_101102011.1 and WP_101102019.1 and WP_101102017.1 and WP_101102895.1 and WP_101101122.1 and WP_101048611.1 and WP_101102998.1 and WP_101101821.1 and WP_101102016.1 and WP_101102988.1 and WP_101102163.1 and WP_101102987.1 and WP_101100972.1 and WP_101102006.1) or WP_101102629.1 or WP_101102212.1 or WP_101102822.1 or WP_101102825.1 | -